One subsystem of Model Exported from COBRA Toolbox (emilpaulitz/PCM), a genome-scale metabolic model of Arabidopsis thaliana: 22 reactions and 60 genes.

1. L-proline:NADP+ 5-oxidoreductase, EC 1.5.1.2
   Nicotinamide adenine dinucleotide phosphate + L-Proline ⇌ Nicotinamide adenine dinucleotide phosphate - reduced + 2 H+, proton + (S)-1-pyrroline-5-carboxylate  (chloroplast)

2. 2-(Nomega-L-arginino)succinate arginine-lyase (fumarate-forming), EC 4.3.2.1
   N-(L-Arginino)succinate ⇌ L-Arginine + 2 H+, proton + Fumarate  (chloroplast)

3. L-arginine amidinohydrolase, EC 3.5.3.1
   H2O, water + L-Arginine ⇌ L-Ornithine + Urea  (chloroplast)
   Genes: ARGAH2 [At4g08870]
   Note: Imported from aragem model, gpr from Uniprot

4. Carbamoyl-phosphate:L-ornithine carbamoyltransferase, EC 2.1.3.3
   L-Ornithine + Carbamoyl phosphate ⇌ Orthophosphate + L-Citrulline  (chloroplast)
   Genes: CFC21_031039 or CFC21_088881 or CFC21_093326

5. L-Citrulline:L-aspartate ligase (AMP-forming), EC 6.3.4.5
   Adenosine 5-triphosphate + Aspartate + L-Citrulline → Diphosphate, Pyrophosphate + Adenosine 5-monophosphate + N-(L-Arginino)succinate  (chloroplast)
   Genes: CFC21_002561 or CFC21_007303 or lcl_CM022211.1_prot_KAF6984578.1_3144 or lcl_CM022212.1_prot_KAF6990052.1_3254

6. L-ornithine:2-oxo-acid aminotransferase, EC 2.6.1.13
   alpha-Ketoglutarate, 2-Oxoglutarate + L-Ornithine + H+, proton ⇌ Glutamate + L-glutamic  (chloroplast)
   Genes: GRMZM2G119583_T02.CDS or GRMZM2G119583_T01.CDS or GRMZM2G005973_T01.CDS
   Note: Evidence and GPR from Uniprot or BRENDA

7. L-alanine:2-oxoglutarate aminotransferase, EC 2.6.1.2
   alpha-Ketoglutarate, 2-Oxoglutarate + L-Alanine ⇌ Pyruvate + Glutamate  (chloroplast)
   Genes: lcl_CM022214.1_prot_KAF7001254.1_3217 or lcl_CM022214.1_prot_KAF7001255.1_3215 or lcl_CM022214.1_prot_KAF7001256.1_3216 or lcl_CM022215.1_prot_KAF7008692.1_3477 or lcl_CM022215.1_prot_KAF7008693.1_3476 or lcl_CM022215.1_prot_KAF7008694.1_3478

8. L-Aspartate:2-oxoglutarate aminotransferase, EC 2.6.1.1
   alpha-Ketoglutarate, 2-Oxoglutarate + Aspartate ⇌ Glutamate + Oxaloacetate  (chloroplast)
   Genes: CFC21_002805 or CFC21_007526 or CFC21_012451 or CFC21_051957 or CFC21_057865 or CFC21_085027 or CFC21_089805 or CFC21_099260 or lcl_CM022226.1_prot_KAF7081047.1_4488 or lcl_CM022226.1_prot_KAF7081048.1_4489 or lcl_CM022227.1_prot_KAF7086521.1_4946 or lcl_CM022229.1_prot_KAF7097443.1_5160

9. N2-Acetyl-L-ornithine:L-glutamate N-acetyltransferase, EC 2.3.1.35
   Glutamate + H+, proton + N-Acetylornithine → L-Ornithine + N-Acetyl-L-glutamate  (chloroplast)
   Genes: CFC21_051806 or CFC21_058014 or CFC21_062087

10. ATP:N-acetyl-L-glutamate 5-phosphotransferase, EC 2.7.2.8
   Adenosine 5-triphosphate + H+, proton + N-Acetyl-L-glutamate ⇌ Adenosine 5-diphosphate + N-Acetyl-L-glutamate 5-phosphate  (chloroplast)
   Genes: CFC21_018501 or CFC21_024952 or CFC21_031246 or CFC21_088639 or CFC21_093110

11. N-acetyl-L-glutamate-5-semialdehyde:NADP+ 5-oxidoreductase (phosphrylating), EC 1.2.1.38
   Nicotinamide adenine dinucleotide phosphate + Orthophosphate + H+, proton + N-Acetyl-L-glutamate 5-semialdehyde ⇌ Nicotinamide adenine dinucleotide phosphate - reduced + N-Acetyl-L-glutamate 5-phosphate  (chloroplast)
   Genes: CFC21_039958 or CFC21_053122 or CFC21_060774

12. acetyl-CoA:L-glutamate N-acetyltransferase, EC 2.3.1.1
   [FA0705] CoA 2:0 [Acetyl coenzyme A] + Glutamate + H+, proton ⇌ Coenzyme A + N-Acetyl-L-glutamate  (chloroplast)
   Genes: AT2G37500 [At2g37500] or NAGS2 [At4g37670] or NAGS1 [At2g22910]

13. N2-Acetyl-L-ornithine:2-oxoglutarate aminotransferase, EC 2.6.1.11
   alpha-Ketoglutarate, 2-Oxoglutarate + H+, proton + N-Acetylornithine ⇌ Glutamate + N-Acetyl-L-glutamate 5-semialdehyde  (chloroplast)
   Genes: CFC21_005558 or CFC21_010420

14. L-glutamate:NADP+ oxidoreductase (deaminating), EC 1.4.1.13, 1.4.1.3, 1.4.1.4
   H2O, water + Nicotinamide adenine dinucleotide phosphate + Glutamate ⇌ Nicotinamide adenine dinucleotide phosphate - reduced + Ammonia + alpha-Ketoglutarate, 2-Oxoglutarate + H+, proton  (chloroplast)
   Genes: P28998
   Note: Imported from aragem model, gpr from Uniprot

15. L-glutamate:NAD+ oxidoreductase (deaminating), EC 1.4.1.14, 1.4.1.2, 1.4.1.3
   H2O, water + Nicotinamide adenine dinucleotide + Glutamate ⇌ Nicotinamide adenine dinucleotide - reduced + Ammonia + alpha-Ketoglutarate, 2-Oxoglutarate + H+, proton  (chloroplast)
   Genes: GLT1 [At5g53460]
   Note: Imported from aragem model, gpr from Uniprot

16. (spontaneous)
   L-glutamic ⇌ H2O, water + H+, proton + (S)-1-pyrroline-5-carboxylate  (chloroplast)

17. L-glutamine amidohydrolase, EC 1.4.7.1, 2.6.1.85, 6.3.4.2, 6.3.5.5
   H2O, water + Glutamine → Ammonia + Glutamate  (chloroplast)
   Genes: lcl_CM022214.1_prot_KAF6999661.1_1551 or lcl_CM022214.1_prot_KAF6999662.1_1552 or lcl_CM022215.1_prot_KAF7007085.1_1823 or lcl_CM022216.1_prot_KAF7014334.1_1595

18. CBP synthase, EC 6.3.5.5
   H2O, water + 2 Adenosine 5-triphosphate + Glutamine + Bicarbonate → 2 Adenosine 5-diphosphate + Orthophosphate + Glutamate + 2 H+, proton + Carbamoyl phosphate  (chloroplast)
   Genes: (lcl_CM022217.1_prot_KAF7022644.1_2684 or lcl_CM022218.1_prot_KAF7029647.1_3154 or lcl_CM022219.1_prot_KAF7036665.1_2677) and CARA [At3g27740]

19. carbon-dioxide:ammonia ligase (ADP-forming,carbamate-phosphorylating), EC 6.3.4.16
   H2O, water + 2 Adenosine 5-triphosphate + CO2, carbon dioxide + Ammonia → 2 Adenosine 5-diphosphate + Orthophosphate + 3 H+, proton + Carbamoyl phosphate  (chloroplast)
   Genes: CARB [At1g29900]
   Note: Imported from aragem model, gpr from Uniprot

20. agmatine amidinohydrolase, EC 3.5.3.11
   H2O, water + Agmatine → Urea + Putrescine  (chloroplast)
   Genes: ARGAH2 [At4g08870]
   Note: Imported from aragem model, gpr from Uniprot

21. N2-acetyl-L-ornithine amidohydrolase, EC 3.5.1.14, 3.5.1.16
   H2O, water + N-Acetylornithine → Acetate + L-Ornithine + H+, proton  (chloroplast)
   Genes: Potri.001G143200 or Potri.003G091100
   Note: Evidence and GPR from Uniprot or BRENDA

22. L-arginine carboxy-lyase (agmatine-forming), EC 4.1.1.19
   L-Arginine → CO2, carbon dioxide + Agmatine  (chloroplast)
   Genes: ADC2 [At4g34710] or ADC1 [At2g16500]
   Note: Imported from aragem model, gpr from Uniprot

Subsystem: Arginine and proline metabolism